Shigella_3 (cgj-tang/MAMBO_MCMC_run): Aminobenzoate degradation
Organism: Shigella sonnei Ss046
5 reactions and 4 genes.
The model file names no subsystems; reactions are grouped by the subsystem or pathway that their identifiers have in BiGG, VMH, KEGG or MetaCyc, so a group may be only a fragment of its pathway.

reaction | equation | compartment | EC | gene rule | PMID
4 aminobenzoate NADH oxygen oxidoreductase 1 hydroxylating decarboxylating | NADH + O2 + 2 H+ + ABEE ⇌ H2O + NAD + CO2 + p-Aminophenol | cytosol_0 | 1.14.13.27 | fig|300269.12.peg.5327 | -
4 aminobenzoate NADPH oxygen oxidoreductase 1 hydroxylating decarboxylating | NADPH + O2 + 2 H+ + ABEE ⇌ H2O + NADP + CO2 + p-Aminophenol | cytosol_0 | 1.14.13.27 | fig|300269.12.peg.5327 | -
Acylamide aminohydrolase | H2O + Benzamide → NH3 + Benzoate | cytosol_0 | 3.5.1.4 | fig|300269.12.peg.295 | -
4-Nitrophenyl phosphate phosphohydrolase | H2O + 4-Nitrophenyl phosphate → Phosphate + PNP | cytosol_0 | 3.1.3.1, 3.1.3.2, 3.1.3.41 | fig|300269.12.peg.408 | -
4 hydroxybenzoate carboxy lyase phenol forming | H+ + 4-Hydroxybenzoate ⇌ CO2 + Phenol | cytosol_0 | 4.1.1.61 | fig|300269.12.peg.5157 | -